Organism: Cloacibacillus evryensis
Category: Metabolite Pathway / Metabolic
Propagated by homology from SMP0653495

Summary:
The metabolism of 1-Acyl-sn-glycero-3-phosphoethanolamine compounds represents a tightly coordinated sequence of biosynthetic and degradative processes that connect lipid metabolism with central carbon pathways such as glycolysis. The pathway typically begins with the formation of glycerol 3-phosphate, generated through the NADPH-dependent reduction of dihydroxyacetone phosphate (DHAP) by glycerol-3-phosphate dehydrogenase, linking the lipid pathway to glycolytic intermediates. This glycerol 3-phosphate then serves as a foundational scaffold for phospholipid biosynthesis. In the first acylation step, glycerol-3-phosphate acyltransferase transfers an acyl group from a corresponding acyl-CoA (such as lauroyl-, myristoyl-, or palmitoyl-CoA) to the sn-1 position, producing a lysophosphatidic acid (LysoPA) species. A second acyl chain, typically unsaturated, is added at the sn-2 position by 1-acylglycerol-3-phosphate O-acyltransferase, forming a fully acylated phosphatidic acid (PA). This PA is then activated by CDP-diglyceride synthetase using cytidine triphosphate (CTP) to yield CDP-diacylglycerol (CDP-DG), a key intermediate in the biosynthesis of phospholipids. Through the action of phosphatidylserine synthase, L-serine is incorporated to form phosphatidylserine (PS), which is subsequently decarboxylated by phosphatidylserine decarboxylase to produce phosphatidylethanolamine (PE). This PE can then undergo N-acylation of its ethanolamine headgroup, catalyzed by phospholipase A1, which transfers an additional acyl group (often saturated) from an acyl-CoA to form 1-Acyl-sn-glycero-3-phosphoethanolamine (N-acyl-PE). At this point, the N-acyl-PE molecule may function as a membrane-associated signaling or structural lipid. However, it can also be routed back into central metabolism. Glycerophosphoryl diester phosphodiesterase hydrolyzes the compound to yield 1-acyl-sn-glycerol 3-phosphate, ethanolamine, and a proton. The liberated ethanolamine is further catabolized by ethanolamine ammonia-lyase, which converts it into acetaldehyde and ammonia. Acetaldehyde is then oxidized by acetaldehyde dehydrogenase in the presence of NAD⁺ and Coenzyme A to form acetyl-CoA, a core metabolic intermediate that feeds directly into the TCA cycle or glycolysis via the acetyl-CoA.

Pathway: 1-Acyl-sn-glycero-3-phosphoglycerol (N-C14:0) metabolism (SMP0700595)